Model Exported from COBRA Toolbox (hongzhonglu/yeast_GEM_multi_omics_analysis): Sphingolipid metabolism
Organism: Saccharomyces cerevisiae S288C
9 reactions and 4 genes.

1. 3-dehydrosphinganine reductase (r_0041)
   3-ketosphinganine + H+ + NADPH => NADP(+) + sphinganine  (cytoplasm)
   Genes: TSC10
   Note: model.S(602,36) curated (PR #222)

2. sphingolipid long chain base kinase (sphinganine) (r_1007)
   ATP + sphinganine => ADP + H+ + sphinganine 1-phosphate  (cytoplasm)
   Genes: LCB5 or LCB4

3. ceramide-1 hydroxylase (24C) (r_0260)
   ceramide-1 (C24) + H+ + NADPH + oxygen => ceramide-2' (C24) + H2O + NADP(+)  (cytoplasm)
   Genes: SCS7

4. ceramide-1 hydroxylase (26C) (r_0262)
   ceramide-1 (C26) + H+ + NADPH + oxygen => ceramide-2' (C26) + H2O + NADP(+)  (cytoplasm)
   Genes: SCS7

5. ceramide-3 synthase (24C) (r_0267)
   ceramide-2 (C24) + H+ + NADPH + oxygen => ceramide-3 (C24) + H2O + NADP(+)  (cytoplasm)
   Genes: SCS7

6. ceramide-4 synthase (24C) (r_0269)
   ceramide-3 (C24) + H+ + NADPH + oxygen => ceramide-4 (C24) + H2O + NADP(+)  (cytoplasm)
   Genes: SCS7

7. ceramide-3 synthase (26C) (r_0268)
   ceramide-2 (C26) + H+ + NADPH + oxygen => ceramide-3 (C26) + H2O + NADP(+)  (cytoplasm)
   Genes: SCS7

8. ceramide-4 synthase (26C) (r_0270)
   ceramide-3 (C26) + H+ + NADPH + oxygen => ceramide-4 (C26) + H2O + NADP(+)  (cytoplasm)
   Genes: SCS7

9. sphingolipid long chain base kinase (phytosphingosine) (r_1006)
   ATP + phytosphingosine => ADP + H+ + phytosphingosine 1-phosphate  (cytoplasm)
   Genes: LCB5 or LCB4